# Carbon fixation pathways in prokaryotes - Streptomyces sp. Go40/10
KEGG pathway stgo00720
Organism: Streptomyces sp. Go40/10 (Prokaryotes > Bacteria > Actinomycetota > Streptomyces)
The steps and any description are KEGG's general ones. This genome's genes are matched to them by orthology.
Only part of this genome's gene assignments is listed here.
Class: Metabolism > Energy metabolism

Phosphate acetyltransferase-acetate kinase pathway, acetyl-CoA => acetate (module M00579, complete in this genome)
Step 1: Acetyl-CoA <=> Acetyl phosphate. Acetyl-CoA + Orthophosphate <=> CoA + Acetyl phosphate (R00230, EC 2.3.1.8). Catalysed by phosphate acetyltransferase: pta (KBP30_13865).
Step 2: Acetyl phosphate <=> Acetate. ATP + Acetate <=> ADP + Acetyl phosphate (R00315, EC 2.7.2.1). Catalysed by acetate kinase: KBP30_13870.

Reductive citrate cycle (Arnon-Buchanan cycle) (module M00173, partly present)
Step 1: Acetyl-CoA => Pyruvate. 2 Reduced ferredoxin + Acetyl-CoA + CO2 + 2 H+ <=> 2 Oxidized ferredoxin + Pyruvate + CoA (R01196, EC 1.2.7.11). Catalysed by 2-oxoglutarate/2-oxoacid ferredoxin oxidoreductase subunit alpha: KBP30_17805; 2-oxoglutarate/2-oxoacid ferredoxin oxidoreductase subunit beta: KBP30_17810.
Step 2: Pyruvate => Phosphoenolpyruvate. ATP + Pyruvate + Orthophosphate <=> AMP + Phosphoenolpyruvate + Diphosphate (R00206, EC 2.7.9.1). Catalysed by pyruvate, orthophosphate dikinase: ppdK (KBP30_27115).
Step 3: Phosphoenolpyruvate => Oxaloacetate. Orthophosphate + Oxaloacetate <=> H2O + Phosphoenolpyruvate + CO2 (R00345, EC 4.1.1.31). Catalysed by phosphoenolpyruvate carboxylase: ppc (KBP30_23945).
Alternative to steps 2-3: Pyruvate => Oxaloacetate. ATP + Pyruvate + HCO3- <=> ADP + Orthophosphate + Oxaloacetate (R00344, EC 6.4.1.1). Catalysed by pyruvate carboxylase: KBP30_04895.
Step 4: Oxaloacetate => (S)-Malate. (S)-Malate + NAD+ <=> Oxaloacetate + NADH + H+ (R00342, EC 1.1.1.37). Catalysed by malate dehydrogenase: KBP30_16920.
Step 5: (S)-Malate <=> Fumarate. (S)-Malate <=> Fumarate + H2O (R01082, EC 4.2.1.2). Catalysed by fumarate hydratase, class I: KBP30_15915; fumarate hydratase, class II: KBP30_15925.
Step 6: Fumarate <=> Succinate. Quinone + Succinate <=> Hydroquinone + Fumarate (R02164, EC 1.3.5.1). Catalysed by succinate dehydrogenase flavoprotein subunit: KBP30_06335, KBP30_15745, sdhA (KBP30_16740); succinate dehydrogenase iron-sulfur subunit: KBP30_06330, KBP30_15750, KBP30_16745; succinate dehydrogenase cytochrome b subunit: KBP30_06340, sdhC (KBP30_16730); succinate dehydrogenase membrane anchor subunit: KBP30_16735.
Step 7: Succinate => Succinyl-CoA. ATP + Succinate + CoA <=> ADP + Orthophosphate + Succinyl-CoA (R00405, EC 6.2.1.5). Catalysed by succinyl-CoA synthetase alpha subunit: sucD (KBP30_16990); succinyl-CoA synthetase beta subunit: sucC (KBP30_16995).
Step 8: Succinyl-CoA => 2-Oxoglutarate. 2 Reduced ferredoxin + Succinyl-CoA + CO2 + 2 H+ <=> 2 Oxidized ferredoxin + 2-Oxoglutarate + CoA (R01197, EC 1.2.7.11, 1.2.7.3). Catalysed by 2-oxoglutarate/2-oxoacid ferredoxin oxidoreductase subunit alpha: KBP30_17805; 2-oxoglutarate/2-oxoacid ferredoxin oxidoreductase subunit beta: KBP30_17810.
Step 9: 2-Oxoglutarate => Isocitrate. Isocitrate + NADP+ <=> 2-Oxoglutarate + CO2 + NADPH + H+ (R00267, EC 1.1.1.42). Catalysed by isocitrate dehydrogenase: KBP30_06960.
Step 10: Isocitrate => cis-Aconitate. Isocitrate <=> cis-Aconitate + H2O (R01900, EC 4.2.1.3). Catalysed by aconitate hydratase A / 2-methylisocitrate dehydratase: acnA (KBP30_11110).
Step 11: cis-Aconitate => Citrate. Citrate <=> cis-Aconitate + H2O (R01325, EC 4.2.1.3). Catalysed by aconitate hydratase A / 2-methylisocitrate dehydratase: acnA.
Step 12: Citrate => (3S)-Citryl-CoA. Reaction R01322.
Step 13: (3S)-Citryl-CoA => Oxaloacetate + Acetyl-CoA. Reaction R00354.

Further reactions
(S)-Methylmalonyl-CoA => (R)-Methylmalonyl-CoA. (R)-Methylmalonyl-CoA <=> (S)-Methylmalonyl-CoA (R02765, EC 5.1.99.1). Catalysed by methylmalonyl-CoA/ethylmalonyl-CoA epimerase: mce (KBP30_13980).
(R)-Methylmalonyl-CoA <=> Succinyl-CoA (R00833, EC 5.4.99.2). Catalysed by methylmalonyl-CoA mutase: KBP30_11350, scpA (KBP30_11355); methylmalonyl-CoA mutase, N-terminal domain: KBP30_16675.
Acetoacetyl-CoA => Acetyl-CoA. 2 Acetyl-CoA <=> CoA + Acetoacetyl-CoA (R00238, EC 2.3.1.9). Catalysed by acetyl-CoA C-acetyltransferase: KBP30_07700, KBP30_13975, KBP30_24195, KBP30_36960.
Acetate => Acetyl-CoA. ATP + Acetate + CoA <=> AMP + Diphosphate + Acetyl-CoA (R00235, EC 6.2.1.1). Catalysed by acetyl-CoA synthetase: KBP30_10190, acs (KBP30_19140).

Modules complete in this genome
Phosphate acetyltransferase-acetate kinase pathway, acetyl-CoA => acetate (M00579)
